Rectum.out.p_ctg.gfa.seq.fa.len.linear.fa.bin.1271 (ParkinsonLab/ChickenGIT_modeling): wax esters biosynthesis II
Organism: an organism or community that the file does not name
33 reactions.

1. Butanoate:CoA ligase (AMP-forming) (rxn00873_c0), EC 6.2.1.3
   ATP + CoA + Butyrate → PPi + H+ + AMP + Butyryl-CoA  (cytosol)

2. Palmitate:CoA ligase (AMP-forming) (rxn00947_c0), EC 6.2.1.3
   ATP + CoA + Palmitate → PPi + H+ + AMP + Palmitoyl-CoA  (cytosol)

3. FACOAL140(ISO) (rxn05247_c0), EC 6.2.1.3
   ATP + CoA + fa1 → PPi + AMP + fa1coa  (cytosol)

4. FACOAL150(anteiso) (rxn05248_c0), EC 6.2.1.3
   ATP + CoA + fa4 → PPi + AMP + fa4coa  (cytosol)

5. FACOAL150(ISO) (rxn05249_c0), EC 6.2.1.3
   ATP + CoA + fa3 → PPi + AMP + fa3coa  (cytosol)

6. FACOAL160(ISO) (rxn05250_c0), EC 6.2.1.3
   ATP + CoA + fa6 → PPi + AMP + fa6coa  (cytosol)

7. FACOAL170(anteiso) (rxn05251_c0), EC 6.2.1.3
   ATP + CoA + fa12 → PPi + AMP + fa12coa  (cytosol)

8. FACOAL170(ISO) (rxn05252_c0), EC 6.2.1.3
   ATP + CoA + fa11 → PPi + AMP + fa11coa  (cytosol)

9. acyl-coenzyme A ligase (rxn05736_c0), EC 6.2.1.3
   ATP + CoA + Myristic acid → PPi + H+ + AMP + Myristoyl-CoA  (cytosol)

10. fatty-acid-CoA ligase (decanoate transport via vectoral Co-A coupling) (rxn08448_c0), EC 6.2.1.3
   ATP [cytosol] + CoA [cytosol] + H+ [extracellular space] + Decanoate [extracellular space] → PPi [cytosol] + 2 H+ [cytosol] + AMP [cytosol] + Decanoyl-CoA [cytosol]

11. fatty-acid-CoA ligase (dodecanoate transport via vectoral Co-A coupling) (rxn08449_c0), EC 6.2.1.3
   ATP [cytosol] + CoA [cytosol] + H+ [extracellular space] + ddca [extracellular space] → PPi [cytosol] + 2 H+ [cytosol] + AMP [cytosol] + Lauroyl-CoA [cytosol]

12. fatty-acid-CoA ligase (tetradecanoate transport via vectoral Co-A coupling) (rxn08450_c0), EC 6.2.1.3
   ATP [cytosol] + CoA [cytosol] + H+ [extracellular space] + Myristic acid [extracellular space] → PPi [cytosol] + 2 H+ [cytosol] + AMP [cytosol] + Myristoyl-CoA [cytosol]

13. fatty-acid-CoA ligase (tetradecenoate transport via vectoral Co-A coupling) (rxn08451_c0), EC 6.2.1.3
   ATP [cytosol] + CoA [cytosol] + H+ [extracellular space] + tetradecenoate [extracellular space] → PPi [cytosol] + H+ [cytosol] + AMP [cytosol] + Tetradecenoyl-CoA [cytosol]

14. fatty-acid-CoA ligase (hexadecanoate transport via vectoral Co-A coupling) (rxn08452_c0), EC 6.2.1.3
   ATP [cytosol] + CoA [cytosol] + H+ [extracellular space] + Palmitate [extracellular space] → PPi [cytosol] + 2 H+ [cytosol] + AMP [cytosol] + Palmitoyl-CoA [cytosol]

15. fatty-acid-CoA ligase (hexadecenoate transport via vectoral Co-A coupling) (rxn08453_c0), EC 6.2.1.3
   ATP [cytosol] + CoA [cytosol] + H+ [extracellular space] + hexadecenoate [extracellular space] → PPi [cytosol] + H+ [cytosol] + AMP [cytosol] + Hexadecenoyl-CoA [cytosol]

16. fatty-acid-CoA ligase (octadecanoate transport via vectoral Co-A coupling) (rxn08454_c0), EC 6.2.1.3
   ATP [cytosol] + CoA [cytosol] + H+ [extracellular space] + ocdca [extracellular space] → PPi [cytosol] + 2 H+ [cytosol] + AMP [cytosol] + strcoa [cytosol]

17. fatty-acid-CoA ligase (octadecenoate transport via vectoral Co-A coupling) (rxn08455_c0), EC 6.2.1.3
   ATP [cytosol] + CoA [cytosol] + H+ [extracellular space] + octadecenoate [extracellular space] → PPi [cytosol] + H+ [cytosol] + AMP [cytosol] + Octadecenoyl-CoA [cytosol]

18. fatty-acid-CoA ligase (hexanoate transport via vectoral Co-A coupling) (rxn08456_c0), EC 6.2.1.3
   ATP [cytosol] + CoA [cytosol] + H+ [extracellular space] + Hexanoate [extracellular space] → PPi [cytosol] + 2 H+ [cytosol] + AMP [cytosol] + Hexanoyl-CoA [cytosol]

19. fatty-acid-CoA ligase (octanoate transport via vectoral Co-A coupling) (rxn08457_c0), EC 6.2.1.3
   ATP [cytosol] + CoA [cytosol] + H+ [extracellular space] + octanoate [extracellular space] → PPi [cytosol] + 2 H+ [cytosol] + AMP [cytosol] + Octanoyl-CoA [cytosol]

20. octanoyl-CoA ligase (rxn09444_c0), EC 6.2.1.3
   ATP + CoA + octanoate → PPi + H+ + AMP + Octanoyl-CoA  (cytosol)

21. fatty-acid--CoA ligase (octadecynoate) (rxn09447_c0), EC 6.2.1.3
   ATP + CoA + octadecynoate → PPi + AMP + Octadecynoyl-CoA  (cytosol)

22. acyl-coenzyme A ligase (rxn09449_c0), EC 6.2.1.3
   ATP + CoA + ocdca → PPi + H+ + AMP + strcoa  (cytosol)

23. acyl-coenzyme A ligase (rxn09452_c0), EC 6.2.1.3
   ATP + CoA + ddca → PPi + H+ + AMP + Lauroyl-CoA  (cytosol)

24. fatty-acid--CoA ligase (decanoate), peroxisomal (rxn09453_c0), EC 6.2.1.3
   ATP + CoA + Decanoate → PPi + H+ + AMP + Decanoyl-CoA  (cytosol)

25. fatty-acid--CoA ligase (Iso-C16:1) (rxn10019_c0), EC 6.2.1.3
   ATP + CoA + Fatty acid (Iso-C16:1) ⇌ PPi + H+ + AMP + Iso-C16:1 CoA  (cytosol)

26. fatty-acid--CoA ligase (anteiso-C17:1) (rxn10020_c0), EC 6.2.1.3
   ATP + CoA + Fatty acid (Anteiso-C17:1) ⇌ PPi + H+ + AMP + Anteiso-C17:1 CoA  (cytosol)

27. fatty-acid--CoA ligase (Iso-C17:1) (rxn10021_c0), EC 6.2.1.3
   ATP + CoA + Fatty acid (Iso-C17:1) ⇌ PPi + H+ + AMP + Iso-C17:1 CoA  (cytosol)

28. fatty-acid--CoA ligase (Iso-C14:0) (rxn10404_c0), EC 6.2.1.3
   ATP + CoA + fa1 → PPi + AMP + Iso-C14:0 CoA  (cytosol)

29. fatty-acid--CoA ligase (anteiso-C15:0) (rxn10405_c0), EC 6.2.1.3
   ATP + CoA + fa4 → PPi + AMP + Anteiso-C15:0 CoA  (cytosol)

30. fatty-acid--CoA ligase (Iso-C15:0) (rxn10406_c0), EC 6.2.1.3
   ATP + CoA + fa3 → PPi + AMP + Iso-C15:0 CoA  (cytosol)

31. fatty-acid--CoA ligase (Iso-C16:0) (rxn10407_c0), EC 6.2.1.3
   ATP + CoA + fa6 → PPi + AMP + Iso-C16:0 CoA  (cytosol)

32. fatty-acid--CoA ligase (Iso-C17:0) (rxn10409_c0), EC 6.2.1.3
   ATP + CoA + fa11 → PPi + AMP + Iso-C17:0 CoA  (cytosol)

33. acyl coa transferase (c18:1(c9)) (rxn12282_c0), EC 6.2.1.3
   ATP + CoA + Oleate → PPi + H+ + AMP + cis-octadec-9-enoyl-coa  (cytosol)